iCH360red (marco-corrao/iCH360): Folate Metabolism
Organism: Escherichia coli str. K-12 substr. MG1655
4 reactions and 6 genes.
The model file names no subsystems; reactions are grouped by the subsystem or pathway that their identifiers have in BiGG, VMH, KEGG or MetaCyc, so a group may be only a fragment of its pathway.

reaction | equation | compartment | EC | gene rule | PMID
Glycine Cleavage System | Glycine + NAD+ + 5,6,7,8-Tetrahydrofolate => CO2 + 5,10-Methylenetetrahydrofolate + NADH + Ammonium | cytosol | 1.4.4.2, 1.8.1.4, 2.1.2.10 | lpd [b0116] and gcvP [b2903] and gcvH [b2904] and gcvT [b2905] | -
Methylenetetrahydrofolate dehydrogenase (NADP) | 5,10-Methylenetetrahydrofolate + NADP+ <=> 5,10-Methenyltetrahydrofolate + NADPH | cytosol | 1.5.1.5 | folD [b0529] | -
Methenyltetrahydrofolate cyclohydrolase | H2O + 5,10-Methenyltetrahydrofolate <=> 10-Formyltetrahydrofolate + H+ | cytosol | 3.5.4.9, 1.5.1.15 | folD [b0529] | -
5,10-methylenetetrahydrofolate reductase (NADH) | 2 H+ + 5,10-Methylenetetrahydrofolate + NADH => 5-Methyltetrahydrofolate + NAD+ | cytosol | 1.5.1.20 | metF [b3941] | -